# Cardiolipin Biosynthesis CL(i-12:0/i-12:0/i-22:0/i-18:0) (SMP0051362, PW052270)

Organism: Homo sapiens
Category: Metabolite Pathway / Disease

## Description
Cardiolipin (CL) is an important component of the inner mitochondrial membrane where it constitutes about 20% of the total lipid composition. It is essential for the optimal function of numerous enzymes that are involved in mitochondrial energy metabolism. (Wikipedia) Cardiolipin biosynthesis occurs mainly in the mitochondria, but there also exists an alternative synthesis route for CDP-diacylglycerol that takes place in the endoplasmic reticulum. This second route may supplement this pathway. All membrane-localized enzymes are coloured dark green in the image. First, dihydroxyacetone phosphate (or glycerone phosphate) from glycolysis is used by the cytosolic enzyme glycerol-3-phosphate dehydrogenase [NAD(+)] to synthesize sn-glycerol 3-phosphate. Second, the mitochondrial outer membrane enzyme glycerol-3-phosphate acyltransferase esterifies an acyl-group to the sn-1 position of sn-glycerol 3-phosphate to form 1-acyl-sn-glycerol 3-phosphate (lysophosphatidic acid or LPA). Third, the enzyme 1-acyl-sn-glycerol-3-phosphate acyltransferase converts LPA into phosphatidic acid (PA or 1,2-diacyl-sn-glycerol 3-phosphate) by esterifying an acyl-group to the sn-2 position of the glycerol backbone. PA is then transferred to the inner mitochondrial membrane to continue cardiolipin synthesis. Fourth, magnesium-dependent phosphatidate cytidylyltransferase catalyzes the conversion of PA into CDP-diacylglycerol. Fifth, CDP-diacylglycerol--glycerol-3-phosphate 3-phosphatidyltransferase synthesizes phosphatidylglycerophosphate (PGP). Sixth, phosphatidylglycerophosphatase and protein-tyrosine phosphatase dephosphorylates PGP to form phosphatidylglycerol (PG). Last, cardiolipin synthase catalyzes the synthesis of cardiolipin by transferring a phosphatidyl group from a second CDP-diacylglycerol to PG. It requires a divalent metal cation cofactor. Newly synthesized cardiolipins undergo remodeling, a process carried out by the enzyme tafazzin. A mutated tafazzin gene disrupts this post-synthetic remodeling and causes Barth syndrome (BTHS), an X-linked human disease (PMID: 16973164). BTHS patients seem to lack acyl specificity and consequently, many potential cardiolipin species can exist (PMID: 16226238).

## Proteins
Phosphatidate cytidylyltransferase 2 (CDS2, O95674); Cardiolipin synthase (CRLS1, Q9UJA2); CDP-diacylglycerol--glycerol-3-phosphate 3-phosphatidyltransferase, mitochondrial (PGS1, Q32NB8); Glycerol-3-phosphate acyltransferase 1, mitochondrial (GPAM, Q9HCL2); Glycerol-3-phosphate dehydrogenase [NAD(+)], cytoplasmic (GPD1, P21695); Phosphatidylglycerophosphatase and protein-tyrosine phosphatase 1 (PTPMT1, Q8WUK0); 1-acyl-sn-glycerol-3-phosphate acyltransferase epsilon (AGPAT5, Q9NUQ2)

## Metabolites
CDP-DG(i-12:0/i-12:0); CDP-DG(i-22:0/i-18:0); CL(i-12:0/i-12:0/i-22:0/i-18:0); Coenzyme A; Cytidine monophosphate; Cytidine triphosphate; Dihydroxyacetone phosphate; Glycerol 3-phosphate; Hydrogen Ion; Isododecanoyl-CoA; LPA(i-12:0/0:0); NAD; NADH; PA(i-12:0/i-12:0); PG(i-12:0/i-12:0); PGP(i-12:0/i-12:0); Phosphate; Pyrophosphate; Water

## Reactions and transport
1. NADH + Dihydroxyacetone phosphate + Hydrogen Ion => NAD + Glycerol 3-phosphate; catalyst: Glycerol-3-phosphate dehydrogenase [NAD(+)], cytoplasmic (GPD1)
2. Isododecanoyl-CoA + Glycerol 3-phosphate => Coenzyme A + LPA(i-12:0/0:0); catalyst: Glycerol-3-phosphate acyltransferase 1, mitochondrial (GPAM)
3. LPA(i-12:0/0:0) + Isododecanoyl-CoA => Coenzyme A + PA(i-12:0/i-12:0); catalyst: 1-acyl-sn-glycerol-3-phosphate acyltransferase epsilon (AGPAT5)
4. PA(i-12:0/i-12:0) + Cytidine triphosphate => Pyrophosphate + CDP-DG(i-12:0/i-12:0); catalyst: Phosphatidate cytidylyltransferase 2 (CDS2); EC 2.7.7.41
5. CDP-DG(i-12:0/i-12:0) + Glycerol 3-phosphate => Cytidine monophosphate + PGP(i-12:0/i-12:0); catalyst: CDP-diacylglycerol--glycerol-3-phosphate 3-phosphatidyltransferase, mitochondrial (PGS1); EC 2.7.8.5
6. Water + PGP(i-12:0/i-12:0) => PG(i-12:0/i-12:0) + Phosphate; catalyst: Phosphatidylglycerophosphatase and protein-tyrosine phosphatase 1 (PTPMT1)
7. PG(i-12:0/i-12:0) + CDP-DG(i-22:0/i-18:0) => Cytidine monophosphate + CL(i-12:0/i-12:0/i-22:0/i-18:0); catalyst: Cardiolipin synthase (CRLS1)

## Linked pathways
Glycolysis via Dihydroxyacetone phosphate

## References
PMID 16678169, PMID 21173190, PMID 22409430, PMID 18238778, PMID 16460752, PMID 24549054, PMID 7772607, PMID 14702039, PMID 17974005